filtered-Reactions.tbl (DriesClose/Validation-PaRMMoSaHN): L-valine biosynthesis
Organism: an organism or community that the file does not name
21 reactions and 9 genes.

- 2-Oxoglutarate + L-Leucine ⇌ L-Glutamate + 4MOP in the cytosol. L-Leucine:2-oxoglutarate aminotransferase (EC 2.6.1.42), encoded by MAHDIM_07335. KEGG R01090; MetaNetX MNXR96229.
- 2-Oxoglutarate + L-Valine ⇌ L-Glutamate + 3-Methyl-2-oxobutanoate in the cytosol. L-Valine:2-oxoglutarate aminotransferase (EC 2.6.1.42), encoded by MAHDIM_07335. KEGG R01214; MetaNetX MNXR96230.
- 2-Oxoglutarate + L-Isoleucine ⇌ L-Glutamate + 3MOP in the cytosol. L-Isoleucine:2-oxoglutarate aminotransferase (EC 2.6.1.42), encoded by MAHDIM_07335. KEGG R02199; MetaNetX MNXR96228.
- NADP + (2R)-2,3-dihydroxy-3-methylbutanoate ⇌ H+ + NADPH + (2S)-2-hydroxy-2-methyl-3-oxobutanoate in the cytosol. (R)-2,3-Dihydroxy-3-methylbutanoate:NADP+ oxidoreductase (isomerizing) (EC 1.1.1.86, 1.1.1.89), encoded by MAHDIM_06905.
- TPP + (2S)-2-hydroxy-2-methyl-3-oxobutanoate ⇌ Pyruvate + 2-Hydroxyethyl-ThPP in the cytosol. (S)-2-Acetolactate pyruvate-lyase (carboxylating) (EC 2.2.1.6, 4.1.3.18), encoded by (MAHDIM_06735 or MAHDIM_06895 or MAHDIM_11745) and MAHDIM_06900.
- H+ + 2 Pyruvate → CO2 + ALCTT in the cytosol. pyruvate:pyruvate acetaldehydetransferase (decarboxylating) (EC 2.2.1.6, 4.1.3.18), encoded by (MAHDIM_06735 or MAHDIM_06895 or MAHDIM_11745) and MAHDIM_06900. KEGG R00006; MetaNetX MNXR106335.
- ALCTT + TPP ⇌ Pyruvate + 2-Hydroxyethyl-ThPP in the cytosol. 2-Acetolactate pyruvate-lyase (carboxylating) (EC 2.2.1.6, 4.1.3.18), encoded by (MAHDIM_06735 or MAHDIM_06895 or MAHDIM_11745) and MAHDIM_06900. KEGG R03050; MetaNetX MNXR107912.
- H+ + Pyruvate + TPP → CO2 + 2-Hydroxyethyl-ThPP in the cytosol. pyruvate:thiamin diphosphate acetaldehydetransferase (decarboxylating) (EC 2.2.1.6, 4.1.3.18), encoded by MAHDIM_00660 and (MAHDIM_00665 or MAHDIM_06900) and (MAHDIM_06735 or MAHDIM_06895 or MAHDIM_11745). KEGG R00014; MetaNetX MNXR102428.
- 2-Hydroxyethyl-ThPP + 2-Oxobutyrate ⇌ TPP + 2-Aceto-2-hydroxybutanoate in the cytosol. (S)-2-Aceto-2-hydroxybutanoate pyruvate-lyase (carboxylating) (EC 2.2.1.6, 4.1.3.18), encoded by (MAHDIM_06735 or MAHDIM_06895 or MAHDIM_11745) and MAHDIM_06900.
- 2-Aceto-2-hydroxybutanoate ⇌ (R)-3-Hydroxy-3-methyl-2-oxopentanoate in the cytosol. (S)-2-Aceto-2-hydroxybutanoate:NADP+ oxidoreductase (isomerizing) (EC 1.1.1.86, 1.1.1.89), encoded by MAHDIM_06905.
- NADP + 2,3-Dihydroxy-3-methylvalerate ⇌ H+ + NADPH + (R)-3-Hydroxy-3-methyl-2-oxopentanoate in the cytosol. (R)-2,3-Dihydroxy-3-methylpentanoate:NADP+ oxidoreductase (isomerizing) (EC 1.1.1.86, 1.1.1.89), encoded by MAHDIM_06905.
- H+ + NADPH + 2-Aceto-2-hydroxybutanoate ⇌ NADP + 2,3-Dihydroxy-3-methylvalerate in the cytosol. ketol-acid reductoisomerase (2-Acetolactate) (EC 1.1.1.86, 1.1.1.89), encoded by MAHDIM_06905.
- 2,3-Dihydroxy-3-methylvalerate → H2O + 3MOP in the cytosol. (R)-2,3-Dihydroxy-3-methylpentanoate hydro-lyase (EC 4.2.1.9), encoded by MAHDIM_06890.
- 2,3-Dihydroxy-3-methylvalerate → H2O + (R)-2-Oxo-3-methylpentanoate in the cytosol. dihydroxy-acid dehydratase (2,3-dihydroxy-3-methylpentanoate) (EC 4.2.1.9), encoded by MAHDIM_06890.
- H+ + Pyruvate + 2-Oxobutyrate → CO2 + 2-Aceto-2-hydroxybutanoate in the cytosol. pyruvate:2-oxobutanoate acetaldehydetransferase (decarboxylating) (EC 2.2.1.6, 4.1.3.18), encoded by (MAHDIM_06735 or MAHDIM_06895 or MAHDIM_11745) and MAHDIM_06900.
- H+ + 2 Pyruvate → CO2 + (2S)-2-hydroxy-2-methyl-3-oxobutanoate in the cytosol. pyruvate:pyruvate acetaldehydetransferase (decarboxylating) (EC 2.2.1.6, 4.1.3.18), encoded by (MAHDIM_06735 or MAHDIM_06895 or MAHDIM_11745) and MAHDIM_06900.
- (2S)-2-hydroxy-2-methyl-3-oxobutanoate ⇌ 2-Oxo-3-hydroxyisovalerate in the cytosol. (S)-2-Acetolactate methylmutase (EC 1.1.1.86, 1.1.1.89), encoded by MAHDIM_06905.
- NADP + 2,3-Dihydroxy-isovalerate ⇌ H+ + NADPH + 2-Oxo-3-hydroxyisovalerate in the cytosol. (R)-2,3-Dihydroxy-3-methylbutanoate:NADP+ oxidoreductase (isomerizing) (EC 1.1.1.86, 1.1.1.89), encoded by MAHDIM_06905.
- H+ + ALCTT + NADPH → NADP + 2,3-Dihydroxy-isovalerate in the cytosol. 2,3-Dihydroxy-3-methylbutanoate:NADP+ oxidoreductase (isomerizing) (EC 1.1.1.86, 1.1.1.89), encoded by MAHDIM_06905. KEGG R03051; MetaNetX MNXR107913.
- 2,3-Dihydroxy-isovalerate → H2O + 3-Methyl-2-oxobutanoate in the cytosol. 2,3-Dihydroxy-3-methylbutanoate hydro-lyase (EC 4.2.1.9), encoded by MAHDIM_06890. KEGG R01209; MetaNetX MNXR106867.
- (2R)-2,3-dihydroxy-3-methylbutanoate → H2O + 3-Methyl-2-oxobutanoate in the cytosol. (R)-2,3-Dihydroxy-3-methylbutanoate hydro-lyase (EC 4.2.1.9), encoded by MAHDIM_06890.

Genes: MAHDIM_06735, MAHDIM_06895, MAHDIM_11745, MAHDIM_06900, MAHDIM_00660, MAHDIM_00665, MAHDIM_07335, MAHDIM_06890, MAHDIM_06905